333849.47 (emmamglass/PATHGENN), a genome-scale metabolic model of Enterococcus faecium DO: subsystems with one or two reactions
The model file names no subsystems; reactions are grouped by the subsystem or pathway that their identifiers have in BiGG, VMH, KEGG or MetaCyc, so a group may be only a fragment of its pathway.
The model names genes by KEGG entries, such as llm:llmg_0627. These are probably homologs, not this organism's own genes.

beta-alanine biosynthesis II
1. Propionate--Coa Ligase, EC 6.2.1.1, 6.2.1.17
   CoA + ATP + Propionate -> AMP + Propionyl-CoA + PPi + H+  (cytosol)
   Genes: llm:llmg_0627 or tsc:TSC_c07440

Ascorbate and aldarate metabolism
1. rxn07486, EC 2.7.1.69
   L-Ascorbate + Protein N-pros-phosphohistidine <-> L-Ascorbate 6-phosphate + Protein histidine  (cytosol)
   Genes: efc:EFAU004_01271 or efc:EFAU004_00355 or efc:EFAU004_00939 or efu:HMPREF0351_11023 or vpn:A21D_03954 or efu:HMPREF0351_10365 or bcir:C2I06_15950 or efc:EFAU004_00938 or bli:BL01774 or blh:BaLi_c05120 or efc:EFAU004_01270 or pih:UB51_09680 or eav:EH197_03245
2. L-ascorbate 6-phosphate lactonase, EC 3.1.1.-
   H2O + L-Ascorbate 6-phosphate <-> 3-keto-L-gulonate-6-phosphate  (cytosol)
   Genes: efc:EFAU004_01273 or ppsc:EHS13_04900

trehalose degradation I (low osmolarity)
1. R06113, EC 3.2.1.122, 3.2.1.93
   H2O + Trehalose 6-phosphate <-> beta-D-Glucose + beta-D-Glucose 6-phosphate  (cytosol)
   Genes: elp:P12B_c3817 or efc:EFAU004_00447 or efc:EFAU004_01280

Citrate cycle (TCA cycle)
1. Complex_II, EC 1.3.5.1
   Succinate + Q <-> Fumarate + QH2  (cytosol)
   Genes: vte:BHY08_06880 or efc:EFAU004_00664 or tau:Tola_2554
2. Pyruvic Carboxylase, EC 6.4.1.1
   ATP + Pyruvate + H2CO3 -> ADP + Phosphate + Oxaloacetate + H+  (cytosol)
   Genes: efc:EFAU004_01084

Lipopolysaccharide biosynthesis
1. Udp-2,3-Bis(3-Hydroxytetradecanoyl)Glucosamine:2,3-Bis-(3-Hydroxytetradecanoyl)-Alpha-D-Glucosaminyl-1-Phosphate 2,3-Bis(3-Hydroxytetradecanoyl)-Glucosaminyltransferase, EC 2.4.1.182
   UDP-2,3-bis(3-hydroxytetradecanoyl)glucosamine + Lipid X <-> Lipid A disaccharide + UDP  (cytosol)
   Genes: bacc:BRDCF_p905
2. CTP:3-deoxy-D-manno-octulosonate cytidylyltransferase, EC 2.7.7.38
   KDO + CTP -> CMP-KDO + PPi + H+  (cytosol)
   Genes: lyj:FKV23_08795

citrate lyase activation
1. Atp:3'-Dephospho-Coa 5-Triphosphoribosyltransferase, EC 2.4.2.52, 2.7.8.25
   Dephospho-CoA + ATP <-> 2'-(5''-triphosphoribosyl)-3'-dephospho-CoA + Adenine  (cytosol)
   Genes: auh:AWM75_07060 or efc:EFAU004_00351

Arachidonic acid metabolism
1. Glutathione: 15-HPETE oxidoreductase, EC 1.11.1.9
   15(S)-HPETE + 2 GSH -> Oxidized glutathione + 15(S)-HETE + H2O  (cytosol)
   Genes: efc:EFAU004_00461
2. Glutathione: 5-HPETE oxidoreductase, EC 1.11.1.9
   5(S)-HPETE + 2 GSH -> 5-HETE + H2O + Oxidized glutathione  (cytosol)
   Genes: efc:EFAU004_00461

Carbon fixation pathways in prokaryotes
1. Propanoyl-Coa:Nadp+ 2-Oxidoreductase, Nucleus, EC 1.3.1.-, 1.3.1.84
   NADP + Propionyl-CoA <-> Acrylyl-CoA + NADPH + H+  (cytosol)
   Genes: efc:EFAU004_00670
2. Nadh-Dependent Fumarate Reductase, EC 1.3.1.6
   NAD + Succinate <-> NADH + H+ + Fumarate  (cytosol)
   Genes: trd:THERU_02775

glycerol degradation V
1. Phosphoenolpyruvate:glycerone phosphotransferase, EC 2.7.1.121
   Glycerone + Phosphoenolpyruvate -> Pyruvate + Glycerone-phosphate  (cytosol)
   Genes: rle:RL1751 or efc:EFAU004_00393 or cai:Caci_1098 or efc:EFAU004_00394 or efc:EFAU004_00392

Biosynthesis of unsaturated fatty acids
1. rxn07573, EC 1.1.1.-
   3-Oxostearoyl-CoA + NADPH + H+ <-> 3-Hydroxystearoyl-CoA + NADP  (cytosol)
   Genes: efc:EFAU004_01321 or efc:EFAU004_00167 or mpli:E1742_00135

Fluorobenzoate degradation
1. 5-fluoromuconolactone lactonohydrolase, EC 3.1.1.45
   5-Fluoromuconolactone + H2O <-> F- + 2 H+ + Maleylacetate  (cytosol)
   Genes: llu:AKJ09_01258 or lgl:AO203_08880
2. 4-fluoromuconolactone lactonohydrolase, EC 3.1.1.45
   4-Fluoromuconolactone + H2O <-> 2 H+ + F- + Maleylacetate  (cytosol)
   Genes: llu:AKJ09_01258 or lgl:AO203_08880

Glycosphingolipid biosynthesis - ganglio series
1. N-Acetyl-D-galactosaminyl-(N-acetylneuraminyl)-D-galactosyl-D- glucosylceramide N-acetylhexosaminohydrolase, EC 3.2.1.52
   GM2 + H2O <-> N-Acetyl-beta-D-galactosamine + GM3  (cytosol)
   Genes: smb:smi_1537 or efu:HMPREF0351_12990

Naphthalene degradation
1. Alcohol:Nad+ Oxidoreductase, EC 1.1.1.1
   (2-Naphthyl)methanol + NAD <-> 2-Naphthaldehyde + NADH + H+  (cytosol)
   Genes: bal:BACI_c34570 or efc:EFAU004_00239 or efc:EFAU004_00331 or lros:LROSL1_0248 or reh:H16_B1699
2. 1-Hydroxymethylnaphthalene:Nad+ Oxidoreductase, EC 1.1.1.1
   1-Naphthalenemethanol + NAD <-> 1-Naphthaldehyde + NADH + H+  (cytosol)
   Genes: bal:BACI_c34570 or efc:EFAU004_00239 or efc:EFAU004_00331 or lros:LROSL1_0248 or reh:H16_B1699

Fatty Acid Degradation
1. primary_alcohol:NAD+ oxidoreductase, EC 1.1.1.1, 1.1.1.71
   1-Alcohol + NAD <-> NADH + H+ + RCHO  (cytosol)
   Genes: bal:BACI_c34570 or efc:EFAU004_00239 or efc:EFAU004_00331 or lros:LROSL1_0248 or reh:H16_B1699
2. Probable Enoyl-Coa Hydratase/Isomerase, EC 4.2.1.-, 4.2.1.17, 4.2.1.55
   H2O + Crotonyl-CoA <-> (S)-3-Hydroxybutyryl-CoA  (cytosol)
   Genes: dex:HWD60_13890

Retinol metabolism
1. Retinol Dehydrogenase, EC 1.1.1.1, 1.1.1.105
   Retinol + NAD <-> Retinal + NADH + H+  (cytosol)
   Genes: bal:BACI_c34570 or efc:EFAU004_00331 or lros:LROSL1_0248 or apac:S7S_18390 or reh:H16_B1699

Penicillin and cephalosporin biosynthesis
1. Cephalosporin-C acetylhdrolase, EC 3.1.1.41
   Cephalosporin C + H2O <-> Deacetylcephalosporin C + Acetate + H+  (cytosol)
   Genes: bcoh:BC6307_05935

Biosynthesis of ansamycins
1. 1-deoxy-1-imino-D-erythrose 4-phosphate synthase, EC 2.2.1.1
   Aminofructose 6-phosphate + ribose-5-phosphate <-> Iminoerythrose 4-phosphate + Sedoheptulose7-phosphate  (cytosol)
   Genes: efc:EFAU004_01009 or apv:Apar_0129

cyanate degradation
1. Carbonic acid hydro-lyase, EC 4.2.1.1
   H2CO3 + H+ <-> H2O + CO2  (cytosol)
   Genes: ase:ACPL_6843 or sur:STAUR_2177 or efc:EFAU004_00960

dTDP-3-acetamido-alpha-D-fucose biosynthesis
1. acetyl-CoA:dTDP-3-amino-3,6-dideoxy-alpha-D-galactopyranose 3-N-acetyltransferase, EC 2.3.1.197
   dTDP-3-amino-3,6-dideoxy-alpha-D-galactopyranose + Acetyl-CoA -> dTDP-3-N-acetyl-alpha-D-fucosamine + CoA + H+  (cytosol)
   Genes: ag:AAS55721

polymyxin resistance
1. 4-Deoxy-4-Formamido-L-Arabinose-Phosphoundecaprenol Amidohydrolase, EC 3.5.1.-
   Undecaprenyl phosphate alpha-L-Ara4FN + H2O <-> Undecaprenyl phosphate alpha-L-Ara4N + Formate  (cytosol)
   Genes: yhi:D5F51_07875

superpathway of seleno-compound metabolism
1. O3-Acetyl-L-serine acetate-lyase (adding hydrogen sulfide), EC 2.5.1.47
   O-Acetyl-L-serine + Selenide <-> Selenocysteine + Acetate  (cytosol)
   Genes: efu:HMPREF0351_11313 or efc:EFAU004_00464 or efau:EFAU085_01339

lactose degradation II
1. 3-Ketolactose Hydrolase, EC 3.2.1.23
   3-Ketolactose + H2O <-> 3-Keto-beta-D-galactose + beta-D-Glucose  (cytosol)
   Genes: efau:EFAU085_01667 or efc:EFAU004_01583 or pmw:B2K_29645 or efu:HMPREF0351_12989 or fmg:HYN48_03960

molybdenum cofactor biosynthesis
1. Adenylyl-Molybdopterin:Molybdate Molybdate Transferase (Amp-Forming), EC 2.10.1.1
   Molybdate + 5'-O-{[({[(5aR,8R,9aR)-2-amino-4-oxo-6-sulfanyl-7-sulfido-3,5,5a,8,9a,10-hexahydro-4H-pyrano[3,2-g]pteridin-8-yl]methoxy}phosphinato)oxy]phosphinato}adenosine + H+ <-> Mo-molybdopterin + H2O + AMP  (cytosol)
   Genes: aai:AARI_04680 or iva:Isova_2221 or lxl:KDY119_02433

Butanoate metabolism
1. butanal dehydrogenase, EC 1.2.1.10, 1.2.1.57, 1.2.1.87
   Butanal + NAD + CoA <-> Butyryl-CoA + NADH + H+  (cytosol)
   Genes: efc:EFAU004_00239
2. (S)-2-Hydroxy-2-Methyl-3-Oxobutanoate Carboxy-Lyase, EC 4.1.1.5
   (2S)-2-hydroxy-2-methyl-3-oxobutanoate + H+ -> (-)-acetoin + CO2  (cytosol)
   Genes: efc:EFAU004_01801

fructoselysine and psicoselysine degradation
1. rxn11510, EC 2.7.1.-, 2.7.1.218
   fructoselysine + ATP <-> Fructoselysine 6-phosphate + ADP + H+  (cytosol)
   Genes: efu:HMPREF0351_12897 or efu:HMPREF0351_12786

Lipoic acid metabolism
1. ATP:lipoate adenylyltransferase, EC 2.7.7.63
   (R)-Lipoic acid + ATP -> PPi + Lipoyl-AMP  (cytosol)
   Genes: pbor:BSF38_04413 or efc:EFAU004_00732
2. rxn07585, EC 2.7.7.63
   Lipoyl-AMP + Apoprotein <-> Protein N6-(lipoyl)lysine + AMP + 2 H+  (cytosol)
   Genes: pbor:BSF38_04413 or efc:EFAU004_00732

Aminoacyl-tRNA biosynthesis
1. Glu-Trna(Gln):L-Glutamine Amido-Ligase(Adp-Forming), EC 6.3.5.7
   Glu-tRNA(Gln) + H2O + ATP + L-Glutamine <-> Gln-tRNA(Gln) + ADP + Phosphate + L-Glutamate + H+  (cytosol)
   Genes: mru:mru_1426 or efc:EFAU004_01654 or efc:EFAU004_01652 or efc:EFAU004_01653
2. Asp-tRNA(Asn):L-glutamine amido-ligase (ADP-forming), EC 6.3.5.6
   Asn-tRNA(Asn) + ADP + Phosphate + L-Glutamate + 2 H+ <-> Asp-tRNA(Asn) + H2O + ATP + L-Glutamine  (cytosol)
   Genes: efc:EFAU004_01654 or efc:EFAU004_01652 or efc:EFAU004_01653

ribose phosphorylation
1. D-Ribose Pyranase, EC 5.-.-.-, 5.4.99.-, 5.4.99.62
   Ribose <-> beta-D-Ribofuranose  (cytosol)
   Genes: efc:EFAU004_00441

Biosynthesis of vancomycin group antibiotics
1. rxn04482
   (S)-4-Hydroxymandelate + FMN <-> 4-Hydroxybenzoylformate + FMNH2  (cytosol)
   Genes: mrm:A7982_09601 or amd:AMED_0893

S-methyl-5'-thioadenosine degradation III
1. S-Methyl-5'-Thioadenosine Amidohydrolase, EC 3.5.4.31
   5-Methylthioadenosine + H2O + H+ <-> 5'-Deoxy-5'-methylthioinosine + NH3  (cytosol)
   Genes: vcy:IX92_14695

pyruvate fermentation to acetate and lactate I
1. Pyruvate Dehydrogenase, EC 1.2.1.-, 1.2.1.M10, 1.2.4.1
   NAD + CoA + Pyruvate <-> NADH + CO2 + Acetyl-CoA  (cytosol)
   Genes: efc:EFAU004_01094 or efc:EFAU004_01093 or efc:EFAU004_01092 or efc:EFAU004_01091

enterobacterial common antigen biosynthesis
1. Udp-N-Acetyl-D-Glucosamine:Undecaprenyl-Phosphate N-Acetyl-D-Glucosamine Phosphotransferase, EC 2.7.8.33
   UDP-N-acetylglucosamine + Undecaprenylphosphate <-> Undecaprenyl diphospho N-acetyl-glucosamine + UMP  (cytosol)
   Genes: efc:EFAU004_01398 or dti:Desti_2538

Phosphonate and phosphinate metabolism
1. (2-Aminoethyl)phosphonate:pyruvate aminotransferase, EC 2.6.1.37
   Ciliatine + Pyruvate <-> L-Alanine + Phosphonoacetaldehyde  (cytosol)
   Genes: efu:HMPREF0351_11688
2. 2-Phosphonoacetaldehyde phosphonohydrolase, EC 3.11.1.1
   Phosphonoacetaldehyde + H2O -> Phosphate + H+ + Acetaldehyde  (cytosol)
   Genes: efm:M7W_1184 or efc:EFAU004_01732

unsaturated, even numbered fatty acid beta-oxidation
1. Atech2, EC 4.2.1.119, 4.2.1.17, 4.2.1.55
   3-Hydroxybutanoyl-CoA <-> H2O + Crotonyl-CoA  (cytosol)
   Genes: dex:HWD60_13890

Steroid hormone biosynthesis
1. Estrone 3-sulfate sulfohydrolase, EC 3.1.6.1, 3.1.6.2
   Estrone 3-sulfate + H2O -> Estrone + Sulfate + H+  (cytosol)
   Genes: vir:X953_15095 or efu:HMPREF0351_12962

Caprolactam degradation
1. epsilon-Caprolactone lactonohydrolase, EC 3.1.1.-, 3.1.1.17
   2-Oxepanone + H2O -> 6-Hydroxyhexanoate + H+  (cytosol)
   Genes: lmoi:VV02_16325
2. N-cyclohexylformamide hydro-lyase, EC 4.2.1.103
   N-Cyclohexylformamide + H+ <-> Cyclohexyl isocyanide + H2O  (cytosol)
   Genes: sip:N597_07555

Biosynthesis of type II polyketide products
1. R09354
   Plicamycin -> 4'-keto-mithramycin + 2 H+  (cytosol)
   Genes: ag:CAK50787

N-Glycan biosynthesis
1. GDPmannose:dolichyl-phosphate O-beta-D-mannosyltransferase, EC 2.4.1.83
   Dolichyl phosphate + H+ + GDP-mannose <-> Dolichyl phosphate D-mannose + GDP  (cytosol)
   Genes: nph:NP_4658A or mag:amb1082

Butirosin and neomycin biosynthesis
1. R08911, EC 5.1.3.-
   Butirosin B <-> Butirosin A  (cytosol)
   Genes: ag:BAE07069
2. FMNH2:NAD+ oxidoreductase, EC 1.5.1.-, 1.5.1.29, 1.5.1.39
   NAD + FMNH2 <-> NADH + FMN + H+  (cytosol)
   Genes: lde:LDBND_1905

nylon-6 oligomer degradation
1. N-(6-Aminohexanoyl)-6-aminohexanoate amidohydrolase, EC 3.5.1.46
   N-(6-Aminohexanoyl)-6-aminohexanoate + H2O <-> 2 Epsilcapramine  (cytosol)
   Genes: arr:ARUE_c40930

Ether lipid metabolism
1. R07385, EC 3.1.4.4
   Plasmenylethanolamine + H2O <-> 2-Acyl-1-(1-alkenyl)-sn-glycero-3-phosphate + H+ + Aminoethanol  (cytosol)
   Genes: hsz:ACP92_12375

Synthesis and degradation of ketone bodies
1. Hydroxymethylglutaryl Coa Synthase, Mitochondrial, EC 2.3.3.10, 4.1.3.5
   Acetoacetyl-CoA + H2O + Acetyl-CoA -> CoA + H+ + HMG-CoA  (cytosol)
   Genes: efc:EFAU004_01240

Styrene degradation
1. rxn03704, EC 1.13.11.2
   3-Vinylcatechol + O2 -> 2-Hydroxy-6-oxoocta-2,4,7-trienoate + H+  (cytosol)
   Genes: efc:EFAU004_02325
2. Acrylamidase, EC 3.5.1.4
   Acrylamide + H2O -> Acrylate + NH3  (cytosol)
   Genes: lagg:B0E33_10030 or vei:Veis_0353 or efc:EFAU004_00894

superpathway of cytosolic glycolysis (plants), pyruvate dehydrogenase and TCA cycle
1. 2-Oxoglutarate dehydrogenase complex, EC 1.2.1.M9, 1.2.4.2, 1.8.1.4
   NAD + CoA + 2-Oxoglutarate <-> NADH + CO2 + Succinyl-CoA  (cytosol)
   Genes: efc:EFAU004_01091

poly(ribitol phosphate) wall teichoic acid biosynthesis I (B. subtilis)
1. Udp-N-Acetyl-D-Mannosamine:N-Acetyl-Beta-D-Glucosaminyldiphosphoundecaprenol Beta-1,4-N-Acetylmannosaminyltransferase, EC 2.4.1.187
   Undecaprenyl diphospho N-acetyl-glucosamine + UDP-N-acetyl-D-mannosamine -> N-Acetyl-beta-D-mannosaminyl-1,4-N-acetyl-D- glucosaminyldiphosphoundecaprenol + UDP  (cytosol)

L-lysine biosynthesis I
1. L-Aspartate-4-Semialdehyde Hydro-Lyase (Adding Pyruvate And Cyclizing), EC 4.2.1.52
   Pyruvate + L-Aspartate4-semialdehyde -> Dihydrodipicolinate + 2 H2O + H+  (cytosol)

vanillin biosynthesis I
1. RXN-8871, EC 3.5.1.-
   H2O + 4-Coumarate -> p-Hydroxybenzaldehyde + Acetate  (cytosol)

iron reduction and absorption
1. RXN-9458.ce
   2 Fe2+ [extracellular] -> 2 Fe2+ [cytosol]

rubber biosynthesis
1. Farnesyl Diphosphate:Isopentenyl Diphosphate Farnesyl Cistransferase, EC 2.5.1.-
   Isopentenyldiphosphate + Farnesyldiphosphate -> trans,trans,cis-Geranylgeranyl diphosphate + PPi + H+  (cytosol)

fatty acid biosynthesis (plant mitochondria)
1. RXN-12360, EC 6.2.1.-
   ATP + Malonate + ACP -> PPi + AMP + Malonyl-acyl-carrierprotein-  (cytosol)

C4 photosynthetic carbon assimilation cycle, NAD-ME type
1. L-aspartate transport via diffusion (extracellular to periplasm)
   L-Aspartate [extracellular] -> L-Aspartate [cytosol]